Path2Models BMID000000141888: Glycerolipid metabolism
Organism: Acidimicrobium ferrooxidans (strain DSM 10331 / JCM 15462 / NBRC 103882 / ICP)
10 reactions and 15 genes.
The model assigns no subsystems; reactions are grouped by the KEGG pathway of their KEGG reaction, so a group may be only a fragment of its pathway. Arrows are two-way because the pipeline did not curate directions.

- H(+) + 3-phospho-D-glycerate + ADP ⇌ D-glycerate + ATP in the intracellular. ATP:(R)-glycerate 3-phosphotransferase (EC 2.7.1.31), encoded by Afer_0572 or MetaCyc_GHMR_582_MONOMER.
- H2O + UDP-alpha-D-6-sulfoquinovose ⇌ UDP-D-glucose(2-) + HSO(3)(-) in the intracellular. UDP-6-sulfo-6-deoxyglucose sulfohydrolase (EC 3.13.1.1), encoded by Afer_0462 or MetaCyc_GHMR_475_MONOMER or MetaCyc_GHMR_1984_MONOMER.
- a 1,2-diacylglycerol-3-phosphate + CoA ⇌ 1-acyl-sn-glycerol 3-phosphate + acyl-CoA in the intracellular. acyl-CoA:1-acyl-sn-glycerol-3-phosphate 2-O-acyltransferase (EC 2.3.1.51), encoded by Afer_1350.
- CoA + 1-acyl-sn-glycerol 3-phosphate ⇌ acyl-CoA + sn-glycerol 3-phosphate(2-) in the intracellular. acyl-CoA:sn-glycerol-3-phosphate 1-O-acyltransferase (EC 2.3.1.15), encoded by Afer_1511.
- H(+) + sn-glycerol 3-phosphate(2-) + ADP ⇌ ATP + alditol in the intracellular. ATP:glycerol 3-phosphotransferase (EC 2.7.1.30), encoded by Afer_0876 or MetaCyc_GHMR_890_MONOMER or MetaCyc_GHMR_1504_MONOMER.
- H2O + sn-glycerol 3-phosphate(2-) ⇌ alditol + phosphate in the intracellular. sn-glycerol-3-phosphate phosphohydrolase (EC 3.1.3.21), encoded by Afer_0876.
- H(+) + NADH(2-) + glycerone ⇌ NAD(+) + alditol in the intracellular. glycerol:NAD+ 2-oxidoreductase (EC 1.1.1.1, 1.1.1.14, 1.1.1.287, 1.1.1.6, 1.1.99.22), no gene assigned.
- H2O + a monoacylglycerol ⇌ H(+) + fatty acid anion + alditol in the intracellular. 1-acylglycerol acylhydrolase (EC 3.1.1.23, 3.1.1.79), no gene assigned.
- H2O + a triacylglycerol ⇌ H(+) + 1,2-diacyl-sn-glycerol + fatty acid anion in the intracellular. triacylglycerol acylhydrolase (EC 3.1.1.3, 3.1.1.34, 3.1.1.79), encoded by MetaCyc_GHMR_162_MONOMER.
- H(+) + ADP + glycerone phosphate ⇌ ATP + glycerone in the intracellular. ATP:glycerone phosphotransferase (EC 2.7.1.29), encoded by Afer_0877 or Afer_0878 or MetaCyc_GHMR_892_MONOMER or MetaCyc_GHMR_891_MONOMER.

Genes: Afer_0572, MetaCyc_GHMR_582_MONOMER, Afer_0462, MetaCyc_GHMR_475_MONOMER, MetaCyc_GHMR_1984_MONOMER, Afer_1350, Afer_1511, Afer_0877, Afer_0878, MetaCyc_GHMR_892_MONOMER, MetaCyc_GHMR_891_MONOMER, Afer_0876, MetaCyc_GHMR_890_MONOMER, MetaCyc_GHMR_1504_MONOMER, MetaCyc_GHMR_162_MONOMER